KBase model GCF_001457455.1: Glycerophospholipid metabolism
Organism: Corynebacterium diphtheriae
71 reactions and 7 genes.
The model file names no subsystems; reactions are grouped by the subsystem or pathway that their identifiers have in BiGG, VMH, KEGG or MetaCyc, so a group may be only a fragment of its pathway.

1. Lysophospholipase L1 (2-acylglycerophosphoethanolamine, n-C16:1) (periplasm) (rxn08807_c0), EC 3.1.1.5
   H2O + 1-Acyl-sn-glycero-3-phosphoethanolamine hexadec-9-enoyl <-> H+ + Glycerophosphoethanolamine + hexadecenoate  (cytosol)
   Genes: AT687_RS09575 and AT687_RS07305

2. Lysophospholipase L2 (2-acylglycerophosphoethanolamine, n-C12:0) (rxn08838_c0), EC 3.1.1.5
   H2O + 2-Acyl-sn-glycero-3-phosphoethanolamine dodecanoyl <-> H+ + Glycerophosphoethanolamine + ddca  (cytosol)
   Genes: AT687_RS09575 and AT687_RS07305

3. Lysophospholipase L1 (2-acylglycerophosphoethanolamine, n-C18:1) (periplasm) (rxn08809_c0), EC 3.1.1.5
   H2O + L-2-Lysophosphatidylethanolamine <-> H+ + Glycerophosphoethanolamine + octadecenoate  (cytosol)
   Genes: AT687_RS09575 and AT687_RS07305

4. Lysophospholipase L2 (2-acylglycerophosphoethanolamine, n-C16:0) (rxn08841_c0), EC 3.1.1.5
   H2O + 2-Acyl-sn-glycero-3-phosphoethanolamine (n-C16:0) <-> H+ + Palmitate + Glycerophosphoethanolamine  (cytosol)
   Genes: AT687_RS09575 and AT687_RS07305

5. Lysophospholipase L1 (2-acylglycerophosphotidate, n-C16:0) (periplasm) (rxn08799_c0), EC 3.1.1.5
   H2O + 1-hexadecanoyl-sn-glycerol 3-phosphate <-> 2 H+ + Glycerol-3-phosphate + Palmitate  (cytosol)
   Genes: AT687_RS09575 and AT687_RS07305

6. Lysophospholipase L2 (2-acylglycerophosphotidate, n-C12:0) (rxn08817_c0), EC 3.1.1.5
   H2O + 2-dodecanoyl-sn-glycerol 3-phosphate <-> 2 H+ + Glycerol-3-phosphate + ddca  (cytosol)
   Genes: AT687_RS09575 and AT687_RS07305

7. Lysophospholipase L1 (2-acylglycerophosphotidate, n-C12:0) (periplasm) (rxn08796_c0), EC 3.1.1.5
   H2O + 1-dodecanoyl-sn-glycerol 3-phosphate <-> H+ + Glycerol-3-phosphate + ddca  (cytosol)
   Genes: AT687_RS09575 and AT687_RS07305

8. Lysophospholipase L2 (2-acylglycerophosphotidate, n-C18:1) (rxn08823_c0), EC 3.1.1.5
   H2O + 2-octadec-11-enoyl-sn-glycerol 3-phosphate <-> 2 H+ + Glycerol-3-phosphate + octadecenoate  (cytosol)
   Genes: AT687_RS09575 and AT687_RS07305

9. Lysophospholipase L1 (2-acylglycerophosphotidate, n-C18:1) (periplasm) (rxn08802_c0), EC 3.1.1.5
   H2O + 1-octadec-11-enoyl-sn-glycerol 3-phosphate <-> 2 H+ + Glycerol-3-phosphate + octadecenoate  (cytosol)
   Genes: AT687_RS09575 and AT687_RS07305

10. sn-Glycerol-3-phosphate:NADP+ 2-oxidoreductase (rxn00612_c0), EC 1.1.1.94
   NADP + Glycerol-3-phosphate <-> NADPH + H+ + Glycerone-phosphate  (cytosol)
   Genes: AT687_RS05085

11. sn-Glycerol-3-phosphate:NAD+ 2-oxidoreductase (rxn00611_c0), EC 1.1.1.8, 1.1.1.94
   NAD + Glycerol-3-phosphate <-> NADH + H+ + Glycerone-phosphate  (cytosol)
   Genes: AT687_RS05085

12. Phosphatidylglycerol synthase (n-C16:0) (rxn09111_c0), EC 2.7.8.5
   Glycerol-3-phosphate + CDP-1,2-dihexadecanoylglycerol <-> CMP + Phosphatidylglycerophosphate dihexadecanoyl  (cytosol)
   Genes: pgsA [AT687_RS07130] and pgsA [AT687_RS06760]

13. Phosphatidylglycerol synthase (n-C18:1) (rxn09114_c0), EC 2.7.8.5
   Glycerol-3-phosphate + CDP-1,2-dioctadec-11-enoylglycerol <-> CMP + Phosphatidylglycerophosphate dioctadec-11-enoyl  (cytosol)
   Genes: pgsA [AT687_RS07130] and pgsA [AT687_RS06760]

14. Lysophospholipase L2 (2-acylglycerophosphotidate, n-C18:0) (rxn08822_c0), EC 3.1.1.5
   H2O + 2-octadecanoyl-sn-glycerol 3-phosphate <-> 2 H+ + Glycerol-3-phosphate + ocdca  (cytosol)
   Genes: AT687_RS09575 and AT687_RS07305

15. Lysophospholipase L1 (2-acylglycerophosphotidate, n-C18:0) (periplasm) (rxn08801_c0), EC 3.1.1.5
   H2O + 1-octadecanoyl-sn-glycerol 3-phosphate <-> H+ + Glycerol-3-phosphate + ocdca  (cytosol)
   Genes: AT687_RS09575 and AT687_RS07305

16. Lysophospholipase L2 (2-acylglycerophosphotidate, n-C16:1) (rxn08821_c0), EC 3.1.1.5
   H2O + 2-hexadec-9-enoyl-sn-glycerol 3-phosphate <-> 2 H+ + Glycerol-3-phosphate + hexadecenoate  (cytosol)
   Genes: AT687_RS09575 and AT687_RS07305

17. Phosphatidylglycerol synthase (n-C18:0) (rxn09113_c0), EC 2.7.8.5
   Glycerol-3-phosphate + CDP-1,2-dioctadecanoylglycerol <-> CMP + Phosphatidylglycerophosphate dioctadecanoyl  (cytosol)
   Genes: pgsA [AT687_RS07130] and pgsA [AT687_RS06760]

18. phosphatidylglycerol phosphate phosphatase (n-C18:0) (rxn09106_c0), EC 3.1.3.27
   H2O + Phosphatidylglycerophosphate dioctadecanoyl -> Phosphate + H+ + Phosphatidylglycerol dioctadecanoyl  (cytosol)

19. Lysophospholipase L2 (2-acylglycerophosphotidate, n-C16:0) (rxn08820_c0), EC 3.1.1.5
   H2O + 2-hexadecanoyl-sn-glycerol 3-phosphate <-> 2 H+ + Glycerol-3-phosphate + Palmitate  (cytosol)
   Genes: AT687_RS09575 and AT687_RS07305

20. Phosphatidylglycerol synthase (n-C14:1) (rxn09110_c0), EC 2.7.8.5
   Glycerol-3-phosphate + CDP-1,2-ditetradec-7-enoylglycerol <-> CMP + Phosphatidylglycerophosphate ditetradec-7-enoyl  (cytosol)
   Genes: pgsA [AT687_RS07130] and pgsA [AT687_RS06760]

21. Lysophospholipase L2 (2-acylglycerophosphotidate, n-C14:0) (rxn08818_c0), EC 3.1.1.5
   H2O + 2-tetradecanoyl-sn-glycerol 3-phosphate <-> 2 H+ + Glycerol-3-phosphate + Myristic acid  (cytosol)
   Genes: AT687_RS09575 and AT687_RS07305

22. Phosphatidylglycerol synthase (n-C14:0) (rxn09109_c0), EC 2.7.8.5
   Glycerol-3-phosphate + CDP-1,2-ditetradecanoylglycerol <-> CMP + Phosphatidylglycerophosphate ditetradecanoyl  (cytosol)
   Genes: pgsA [AT687_RS07130] and pgsA [AT687_RS06760]

23. Lysophospholipase L1 (2-acylglycerophosphotidate, n-C16:1) (periplasm) (rxn08800_c0), EC 3.1.1.5
   H2O + 1-hexadec-9-enoyl-sn-glycerol 3-phosphate <-> 2 H+ + Glycerol-3-phosphate + hexadecenoate  (cytosol)
   Genes: AT687_RS09575 and AT687_RS07305

24. Lysophospholipase L1 (2-acylglycerophosphotidate, n-C14:0) (periplasm) (rxn08797_c0), EC 3.1.1.5
   H2O + 1-tetradecanoyl-sn-glycerol 3-phosphate <-> H+ + Glycerol-3-phosphate + Myristic acid  (cytosol)
   Genes: AT687_RS09575 and AT687_RS07305

25. Phosphatidylglycerol synthase (n-C12:0) (rxn09108_c0), EC 2.7.8.5
   Glycerol-3-phosphate + CDP-1,2-didodecanoylglycerol <-> CMP + Phosphatidylglycerophosphate didodecanoyl  (cytosol)
   Genes: pgsA [AT687_RS07130] and pgsA [AT687_RS06760]

26. Phosphatidylglycerol synthase (n-C16:1) (rxn09112_c0), EC 2.7.8.5
   Glycerol-3-phosphate + CDP-1,2-dihexadec-9-enoylglycerol <-> CMP + Phosphatidylglycerophosphate dihexadec-9-enoyl  (cytosol)
   Genes: pgsA [AT687_RS07130] and pgsA [AT687_RS06760]

27. Lysophospholipase L2 (2-acylglycerophosphoethanolamine, n-C14:0) (rxn08839_c0), EC 3.1.1.5
   H2O + 2-Acyl-sn-glycero-3-phosphoethanolamine tetradecanoyl <-> H+ + Glycerophosphoethanolamine + Myristic acid  (cytosol)
   Genes: AT687_RS09575 and AT687_RS07305

28. Lysophospholipase L2 (2-acylglycerophosphoethanolamine, n-C18:1) (rxn08844_c0), EC 3.1.1.5
   H2O + 2-Acyl-sn-glycero-3-phosphoethanolamine octadec-11-enoyl <-> H+ + Glycerophosphoethanolamine + octadecenoate  (cytosol)
   Genes: AT687_RS09575 and AT687_RS07305

29. Lysophospholipase L2 (2-acylglycerophosphoethanolamine, n-C18:0) (rxn08843_c0), EC 3.1.1.5
   H2O + 2-Acyl-sn-glycero-3-phosphoethanolamine (n-C18:0) <-> H+ + Glycerophosphoethanolamine + ocdca  (cytosol)
   Genes: AT687_RS09575 and AT687_RS07305

30. Lysophospholipase L1 (2-acylglycerophosphoethanolamine, n-C14:0) (periplasm) (rxn08804_c0), EC 3.1.1.5
   H2O + 1-Acyl-sn-glycero-3-phosphoethanolamine tetradecanoyl <-> H+ + Glycerophosphoethanolamine + Myristic acid  (cytosol)
   Genes: AT687_RS09575 and AT687_RS07305

31. Lysophospholipase L1 (2-acylglycerophosphoethanolamine, n-C12:0) (periplasm) (rxn08803_c0), EC 3.1.1.5
   H2O + 1-Acyl-sn-glycero-3-phosphoethanolamine dodecanoyl <-> H+ + Glycerophosphoethanolamine + ddca  (cytosol)
   Genes: AT687_RS09575 and AT687_RS07305

32. sn-Glycero-3-phosphoethanolamine glycerophosphohydrolase (rxn01073_c0), EC 3.1.4.2, 3.1.4.46
   H2O + Glycerophosphoethanolamine -> H+ + Glycerol-3-phosphate + Aminoethanol  (cytosol)
   Genes: AT687_RS10955

33. Lysophospholipase L1 (2-acylglycerophosphoethanolamine, n-C16:0) (periplasm) (rxn08806_c0), EC 3.1.1.5
   H2O + 1-Acyl-sn-glycero-3-phosphoethanolamine hexadecanoyl <-> H+ + Palmitate + Glycerophosphoethanolamine  (cytosol)
   Genes: AT687_RS09575 and AT687_RS07305

34. Lysophospholipase L1 (2-acylglycerophosphoglycerol, n-C16:0) (periplasm) (rxn08813_c0), EC 3.1.1.5
   H2O + 1-Acyl-sn-glycero-3-phosphoglycerol hexadecanoyl <-> H+ + Palmitate + Glycerophosphoglycerol  (cytosol)
   Genes: AT687_RS09575 and AT687_RS07305

35. Lysophospholipase L2 (2-acylglycerophosphoglycerol, n-C16:0) (rxn08848_c0), EC 3.1.1.5
   H2O + 2-Acyl-sn-glycero-3-phosphoglycerol hexadecanoyl <-> H+ + Palmitate + Glycerophosphoglycerol  (cytosol)
   Genes: AT687_RS09575 and AT687_RS07305

36. Glycerophosphodiester phosphodiesterase (Glycerophosphoglycerol) (rxn08669_c0), EC 3.1.4.46
   H2O + Glycerophosphoglycerol -> H+ + Glycerol-3-phosphate + Glycerol  (cytosol)
   Genes: AT687_RS10955

37. Lysophospholipase L1 (2-acylglycerophosphoglycerol, n-C16:1) (periplasm) (rxn08814_c0), EC 3.1.1.5
   H2O + 1-Acyl-sn-glycero-3-phosphoglycerol hexadec-9-enoyl <-> H+ + Glycerophosphoglycerol + hexadecenoate  (cytosol)
   Genes: AT687_RS09575 and AT687_RS07305

38. Lysophospholipase L2 (2-acylglycerophosphoglycerol, n-C12:0) (rxn08845_c0), EC 3.1.1.5
   H2O + 2-Acyl-sn-glycero-3-phosphoglycerol dodecanoyl <-> H+ + ddca + Glycerophosphoglycerol  (cytosol)
   Genes: AT687_RS09575 and AT687_RS07305

39. Lysophospholipase L1 (2-acylglycerophosphoglycerol, n-C12:0) (periplasm) (rxn08810_c0), EC 3.1.1.5
   H2O + 1-Acyl-sn-glycero-3-phosphoglycerol dodecanoyl <-> H+ + ddca + Glycerophosphoglycerol  (cytosol)
   Genes: AT687_RS09575 and AT687_RS07305

40. Lysophospholipase L1 (2-acylglycerophosphoglycerol, n-C18:0) (periplasm) (rxn08815_c0), EC 3.1.1.5
   H2O + 1-Acyl-sn-glycero-3-phosphoglycerol octadecanoyl <-> H+ + ocdca + Glycerophosphoglycerol  (cytosol)
   Genes: AT687_RS09575 and AT687_RS07305

41. Lysophospholipase L2 (2-acylglycerophosphoglycerol, n-C18:0) (rxn08850_c0), EC 3.1.1.5
   H2O + 2-Acyl-sn-glycero-3-phosphoglycerol octadecanoyl <-> H+ + ocdca + Glycerophosphoglycerol  (cytosol)
   Genes: AT687_RS09575 and AT687_RS07305

42. Lysophospholipase L1 (2-acylglycerophosphoglycerol, n-C14:1) (periplasm) (rxn08812_c0), EC 3.1.1.5
   H2O + 1-Acyl-sn-glycero-3-phosphoglycerol tetradec-7-enoyl <-> H+ + Glycerophosphoglycerol + tetradecenoate  (cytosol)
   Genes: AT687_RS09575 and AT687_RS07305

43. Lysophospholipase L2 (2-acylglycerophosphoglycerol, n-C14:0) (rxn08846_c0), EC 3.1.1.5
   H2O + 2-Acyl-sn-glycero-3-phosphoglycerol tetradecanoyl <-> H+ + Glycerophosphoglycerol + Myristic acid  (cytosol)
   Genes: AT687_RS09575 and AT687_RS07305

44. Lysophospholipase L2 (2-acylglycerophosphoglycerol, n-C18:1) (rxn08851_c0), EC 3.1.1.5
   H2O + 2-Acyl-sn-glycero-3-phosphoglycerol octadec-11-enoyl <-> H+ + Glycerophosphoglycerol + octadecenoate  (cytosol)
   Genes: AT687_RS09575 and AT687_RS07305

45. Lysophospholipase L1 (2-acylglycerophosphoglycerol, n-C14:0) (periplasm) (rxn08811_c0), EC 3.1.1.5
   H2O + 1-Acyl-sn-glycero-3-phosphoglycerol tetradecanoyl <-> H+ + Glycerophosphoglycerol + Myristic acid  (cytosol)
   Genes: AT687_RS09575 and AT687_RS07305

46. Lysophospholipase L1 (2-acylglycerophosphoglycerol, n-C18:1) (periplasm) (rxn08816_c0), EC 3.1.1.5
   H2O + 1-Acyl-sn-glycero-3-phosphoglycerol octadec-11-enoyl <-> H+ + Glycerophosphoglycerol + octadecenoate  (cytosol)
   Genes: AT687_RS09575 and AT687_RS07305

47. Lysophospholipase L2 (2-acylglycerophosphoglycerol, n-C16:1) (rxn08849_c0), EC 3.1.1.5
   H2O + 2-Acyl-sn-glycero-3-phosphoglycerol hexadec-9-enoyl <-> H+ + Glycerophosphoglycerol + hexadecenoate  (cytosol)
   Genes: AT687_RS09575 and AT687_RS07305

48. Lysophospholipase L2 (2-acylglycerophosphoethanolamine, n-C16:1) (rxn08842_c0), EC 3.1.1.5
   H2O + 2-Acyl-sn-glycero-3-phosphoethanolamine hexadec-9-enoyl <-> H+ + Glycerophosphoethanolamine + hexadecenoate  (cytosol)
   Genes: AT687_RS09575 and AT687_RS07305

49. Lysophospholipase L1 (2-acylglycerophosphoethanolamine, n-C14:1) (periplasm) (rxn08805_c0), EC 3.1.1.5
   H2O + 1-Acyl-sn-glycero-3-phosphoethanolamine tetradec-7-enoyl <-> H+ + Glycerophosphoethanolamine + tetradecenoate  (cytosol)
   Genes: AT687_RS09575 and AT687_RS07305

50. 1-tetradecanoyl-sn-glycerol 3-phosphate O-acyltransferase (n-C14:0) (rxn08084_c0), EC 2.3.1.51
   H+ + Myristoyl-ACP + 1-tetradecanoyl-sn-glycerol 3-phosphate -> ACP + 1,2-ditetradecanoyl-sn-glycerol 3-phosphate  (cytosol)
   Genes: AT687_RS07905

51. 1-octadecanoyl-sn-glycerol 3-phosphate O-acyltransferase (n-C18:0) (rxn08088_c0), EC 2.3.1.51
   2 H+ + Octadecanoyl-ACP + 1-octadecanoyl-sn-glycerol 3-phosphate <-> ACP + 1,2-dioctadecanoyl-sn-glycerol 3-phosphate  (cytosol)
   Genes: AT687_RS07905

52. CDP-diacylglycerol synthetase (n-C18:0) (rxn08311_c0), EC 2.7.7.41
   CTP + 1,2-dioctadecanoyl-sn-glycerol 3-phosphate <-> PPi + H+ + CDP-1,2-dioctadecanoylglycerol  (cytosol)
   Genes: AT687_RS07360

53. Phosphatidylserine syntase (n-C18:0) (rxn09210_c0), EC 2.7.8.8
   L-Serine + CDP-1,2-dioctadecanoylglycerol -> CMP + 2 H+ + phosphatidylserine dioctadecanoyl  (cytosol)

54. Phosphatidylserine decarboxylase (n-C18:0) (rxn09202_c0), EC 4.1.1.65
   2 H+ + phosphatidylserine dioctadecanoyl -> CO2 + phosphatidylethanolamine dioctadecanoyl  (cytosol)

55. CDP-diacylglycerol synthetase (n-C14:0) (rxn08307_c0), EC 2.7.7.41
   CTP + 1,2-ditetradecanoyl-sn-glycerol 3-phosphate <-> PPi + H+ + CDP-1,2-ditetradecanoylglycerol  (cytosol)
   Genes: AT687_RS07360

56. 1-tetradecanoyl-sn-glycerol 3-phosphate O-acyltransferase (n-C12:0) (rxn08083_c0), EC 2.3.1.51
   H+ + Dodecanoyl-ACP + 1-dodecanoyl-sn-glycerol 3-phosphate -> ACP + 1,2-didodecanoyl-sn-glycerol 3-phosphate  (cytosol)
   Genes: AT687_RS07905

57. CDP-diacylglycerol synthetase (n-C12:0) (rxn08306_c0), EC 2.7.7.41
   CTP + 1,2-didodecanoyl-sn-glycerol 3-phosphate <-> PPi + H+ + CDP-1,2-didodecanoylglycerol  (cytosol)
   Genes: AT687_RS07360

58. sn-Glycero-3-phosphocholine glycerophosphohydrolase (rxn00758_c0), EC 3.1.4.2, 3.1.4.46
   H2O + Glycerophosphocholine -> H+ + Glycerol-3-phosphate + Choline  (cytosol)
   Genes: AT687_RS10955

59. 1-hexadecanoyl-sn-glycerol 3-phosphate O-acyltransferase (n-C16:0) (rxn08086_c0), EC 2.3.1.51
   H+ + Palmitoyl-ACP + 1-hexadecanoyl-sn-glycerol 3-phosphate -> ACP + 1,2-dihexadecanoyl-sn-glycerol 3-phosphate  (cytosol)
   Genes: AT687_RS07905

60. CDP-diacylglycerol synthetase (n-C16:0) (rxn08309_c0), EC 2.7.7.41
   CTP + 1,2-dihexadecanoyl-sn-glycerol 3-phosphate <-> PPi + H+ + CDP-1,2-dihexadecanoylglycerol  (cytosol)
   Genes: AT687_RS07360

61. Lysophospholipase L1 (2-acylglycerophosphotidate, n-C14:1) (periplasm) (rxn08798_c0), EC 3.1.1.5
   H2O + 1-tetradec-7-enoyl-sn-glycerol 3-phosphate -> 2 H+ + Glycerol-3-phosphate + tetradecenoate  (cytosol)
   Genes: AT687_RS09575 and AT687_RS07305

62. 1-tetradec-7-enoyl-sn-glycerol 3-phosphate O-acyltransferase (n-C14:1) (rxn08085_c0), EC 2.3.1.51
   H+ + Tetradecenoyl-ACP + 1-tetradec-7-enoyl-sn-glycerol 3-phosphate -> ACP + 1,2-ditetradec-7-enoyl-sn-glycerol 3-phosphate  (cytosol)
   Genes: AT687_RS07905

63. CDP-diacylglycerol synthetase (n-C14:1) (rxn08308_c0), EC 2.7.7.41
   CTP + 1,2-ditetradec-7-enoyl-sn-glycerol 3-phosphate <-> PPi + H+ + CDP-1,2-ditetradec-7-enoylglycerol  (cytosol)
   Genes: AT687_RS07360

64. Lysophospholipase L2 (2-acylglycerophosphoglycerol, n-C14:1) (rxn08847_c0), EC 3.1.1.5
   H2O + 2-Acyl-sn-glycero-3-phosphoglycerol tetradec-7-enoyl -> H+ + Glycerophosphoglycerol + tetradecenoate  (cytosol)
   Genes: AT687_RS09575 and AT687_RS07305

65. 1-octadec-7-enoyl-sn-glycerol 3-phosphate O-acyltransferase (n-C18:1) (rxn08089_c0), EC 2.3.1.51
   H+ + Octadecenoyl-ACP + 1-octadec-11-enoyl-sn-glycerol 3-phosphate -> ACP + 1,2-dioctadec-11-enoyl-sn-glycerol 3-phosphate  (cytosol)
   Genes: AT687_RS07905

66. CDP-diacylglycerol synthetase (n-C18:1) (rxn08312_c0), EC 2.7.7.41
   CTP + 1,2-dioctadec-11-enoyl-sn-glycerol 3-phosphate <-> PPi + H+ + CDP-1,2-dioctadec-11-enoylglycerol  (cytosol)
   Genes: AT687_RS07360

67. Lysophospholipase L2 (2-acylglycerophosphoethanolamine, n-C14:1) (rxn08840_c0), EC 3.1.1.5
   H2O + 2-Acyl-sn-glycero-3-phosphoethanolamine tetradec-7-enoyl -> H+ + Glycerophosphoethanolamine + tetradecenoate  (cytosol)
   Genes: AT687_RS09575 and AT687_RS07305

68. 1-hexadec-7-enoyl-sn-glycerol 3-phosphate O-acyltransferase (n-C16:1) (rxn08087_c0), EC 2.3.1.51
   H+ + Hexadecenoyl-ACP + 1-hexadec-9-enoyl-sn-glycerol 3-phosphate -> ACP + 1,2-dihexadec-9-enoyl-sn-glycerol 3-phosphate  (cytosol)
   Genes: AT687_RS07905

69. CDP-diacylglycerol synthetase (n-C16:1) (rxn08310_c0), EC 2.7.7.41
   CTP + 1,2-dihexadec-9-enoyl-sn-glycerol 3-phosphate <-> PPi + H+ + CDP-1,2-dihexadec-9-enoylglycerol  (cytosol)
   Genes: AT687_RS07360

70. Lysophospholipase L1 (2-acylglycerophosphoethanolamine, n-C18:0) (periplasm) (rxn08808_c0), EC 3.1.1.5
   H2O + H+ + L-2-Lysophosphatidylethanolamine -> Glycerophosphoethanolamine + ocdca  (cytosol)
   Genes: AT687_RS09575 and AT687_RS07305

71. Lysophospholipase L2 (2-acylglycerophosphotidate, n-C14:1) (rxn08819_c0), EC 3.1.1.5
   H2O + 2-tetradec-7-enoyl-sn-glycerol 3-phosphate -> 2 H+ + Glycerol-3-phosphate + tetradecenoate  (cytosol)
   Genes: AT687_RS09575 and AT687_RS07305

Genes: AT687_RS09575, AT687_RS07305, AT687_RS07905, AT687_RS07360, AT687_RS10955, AT687_RS05085, pgsA